Path2Models BMID000000141379: Phenylpropanoid biosynthesis
Organism: Vibrio vulnificus (strain CMCP6)
5 reactions and 3 genes.
The model assigns no subsystems; reactions are grouped by the KEGG pathway of their KEGG reaction, so a group may be only a fragment of its pathway. Arrows are two-way because the pipeline did not curate directions.

- 4-hydroxycinnamyl alcohol <-> p-hydroxyphenyl lignin in the intracellular. Donor:hydrogen-peroxide oxidoreductase (EC 1.11.1.21, 1.11.1.7), encoded by VV1_2755.
- coniferol <-> guaiacyl lignin in the intracellular. Donor:hydrogen-peroxide oxidoreductase (EC 1.11.1.21, 1.11.1.7), encoded by VV1_2755.
- sinapyl alcohol <-> syringal lignin in the intracellular. Donor:hydrogen-peroxide oxidoreductase (EC 1.11.1.21, 1.11.1.7), encoded by VV1_2755.
- H2O + cis-beta-D-glucosyl-2-hydroxycinnamate <-> cis-2-coumarate + D-glucopyranose in the intracellular. beta-D-Glucosyl-2-coumarinate glucohydrolase (EC 3.2.1.21), encoded by VV2_1287 or VV2_1304.
- H2O + coumarin <-> H(+) + cis-2-coumarate in the intracellular. R04999, no gene assigned.

Genes: VV1_2755, VV2_1287, VV2_1304